Phenylalanine metabolism in Helicobacter pylori GAM260BSi
Subsystem of AGORA2 Helicobacter pylori GAM260BSi, a genome-scale metabolic model of Helicobacter pylori GAM260BSi, version 2.01. It holds 10 reactions and 12 genes.
Reactions are grouped by the subsystem they have in other AGORA2 strains.

reaction | equation | compartment | EC | gene rule | PMID
DDPA: 3-deoxy-D-arabino-heptulosonate 7-phosphate synthetase | D-Erythrose 4-phosphate + Water + Phosphoenolpyruvate → 2-Dehydro-3-deoxy-D-arabino-heptonate 7-phosphate + hydrogenphosphate | cytoplasm | 4.1.2.15 | unknown genes and HMPREF1418_RS05525 | -
DHQS: 3-dehydroquinate synthase | 2-Dehydro-3-deoxy-D-arabino-heptonate 7-phosphate → 3-Dehydroquinate + hydrogenphosphate | cytoplasm | 4.2.3.4 | HMPREF1418_RS04180 or WP_001954322.1 | -
DHQTi: 3-dehydroquinate dehydratase, irreversible | 3-Dehydroquinate → 3-Dehydroshikimate + Water | cytoplasm | 4.2.1.10 | HMPREF1418_RS04780 or WP_000699284.1 | -
SHK3Dr: shikimate dehydrogenase | 3-Dehydroshikimate + proton + Nicotinamide adenine dinucleotide phosphate - reduced ⇌ Nicotinamide adenine dinucleotide phosphate + Shikimate | cytoplasm | 1.1.1.25 | HMPREF1418_RS03030 or WP_001954134.1 | -
SHKK: shikimate kinase | ATP + Shikimate → ADP + proton + Shikimate 5-phosphate | cytoplasm | 2.7.1.71 | 1159046.3.1504_1.peg | -
PSCVT: 3-phosphoshikimate 1-carboxyvinyltransferase | Phosphoenolpyruvate + Shikimate 5-phosphate ⇌ 5-O-(1-Carboxyvinyl)-3-phosphoshikimate + hydrogenphosphate | cytoplasm | 2.5.1.19 | 1159046.3.388_6.peg | -
CHORS: chorismate synthase | 5-O-(1-Carboxyvinyl)-3-phosphoshikimate → chorismate + hydrogenphosphate | cytoplasm | 4.2.3.5 | 1159046.3.224_9.peg | -
CHORM: chorismate mutase | chorismate → Prephenate | cytoplasm | 5.4.99.5 | 1159046.3.1209_10.peg | -
LARGNAT: L-arogenate:2-oxoglutarate aminotransferase | L-Arogenate + Oxaloacetate ⇌ L-aspartate + Prephenate | cytoplasm | 2.6.1.57 | 1159046.3.231_21.peg | -
PHETA1: Phenylalanine Transaminase | 2-Oxoglutarate + L-phenylalanine ⇌ L-glutamate + keto-phenylpyruvate | cytoplasm | 2.6.1.1, 2.6.1.42, 2.6.1.5, 2.6.1.57, 2.6.1.58, 2.6.1.9 | 1159046.3.231_21.peg | -